One subsystem of 1196176.3 (emmamglass/PATHGENN), a genome-scale metabolic model of Listeria monocytogenes serotype 1/2a str. 88-0478: 8 reactions and 8 genes.
The model file names no subsystems; reactions are grouped by the subsystem or pathway that their identifiers have in BiGG, VMH, KEGG or MetaCyc, so a group may be only a fragment of its pathway.
The model names genes by KEGG entries, such as lmo:lmo1072. These are probably homologs, not this organism's own genes.

reaction | equation | compartment | EC | gene rule | PMID
Pyruvic Carboxylase | H2CO3 + ATP + Pyruvate → ADP + Phosphate + Oxaloacetate + H+ | cytosol | 6.4.1.1 | lmo:lmo1072 | -
Citrate Synthase | H2O + Acetyl-CoA + Oxaloacetate → CoA + H+ + Citrate | cytosol | 2.3.3.1, 2.3.3.16, 2.3.3.3 | lmo:lmo1567 | -
Aconitate Hydratase | Citrate ⇌ H2O + cis-Aconitate | cytosol | 4.2.1.3, 4.2.1.4 | lmn:LM5578_1788 | -
Aconitate Hydratase, Cytoplasmic, Putative / Citrate Hydro-Lyase/Aconitase, Putative | cis-Aconitate + H2O ⇌ Isocitrate | cytosol | 4.2.1.3 | lmn:LM5578_1788 | -
Isocitrate:Nadp+ Oxidoreductase | NADP + Isocitrate ⇌ NADPH + H+ + Oxalosuccinate | cytosol | 1.1.1.42 | lmo:lmo1566 | -
IDH (ambiguous) | Oxalosuccinate + H+ → CO2 + 2-Oxoglutarate | cytosol | 1.1.1.42, 4.1.1.- | lmo:lmo1566 | -
Complex_II | Q + Succinate ⇌ QH2 + Fumarate | cytosol | 1.3.5.1 | lmn:LM5578_0390 or law:LACWKB8_0528 | -
Fumarate Hydratase | L-Malate ⇌ H2O + Fumarate | cytosol | 4.2.1.2 | lmo:lmo2225 or ccv:CCV52592_0433 | -

Subsystem: Citrate cycle (TCA cycle)